# Metabolic pathways - Bacteroides nordii (part 6 of 6)
KEGG pathway bno01100
Organism: Bacteroides nordii (Prokaryotes > Bacteria > Bacteroidota > Bacteroides)
Genes are placed on KEGG's reference pathway by orthology. The organism may not use every step.

## Further reactions
* D-Tagatose 6-phosphate <=> D-Tagatose 1,6-bisphosphate. UTP + D-Tagatose 6-phosphate <=> UDP + D-Tagatose 1,6-bisphosphate (R03238, EC 2.7.1.11). Catalysed by 6-phosphofructokinase 1: pfkA.
* D-Tagatose 6-phosphate <=> D-Tagatose 1,6-bisphosphate. ITP + D-Tagatose 6-phosphate <=> IDP + D-Tagatose 1,6-bisphosphate (R03239, EC 2.7.1.11). Catalysed by 6-phosphofructokinase 1: pfkA.
* myo-Inositol 4-phosphate <=> myo-Inositol. myo-Inositol 4-phosphate + H2O <=> myo-Inositol + Orthophosphate (R01186, EC 3.1.3.25). Catalysed by myo-inositol-1(or 4)-monophosphatase: K8P02_16840.
* Glycerone <=> Glycerone phosphate. Phosphoenolpyruvate + Glycerone <=> Pyruvate + Glycerone phosphate (R01012, EC 2.7.1.121). Catalysed by phosphoenolpyruvate---glycerone phosphotransferase subunit DhaK: K8P02_06750, K8P02_19840; phosphoenolpyruvate---glycerone phosphotransferase subunit DhaL: K8P02_06755, K8P02_19835.
* N-Carbamoylputrescine <=> Putrescine. N-Carbamoylputrescine + H2O <=> Putrescine + CO2 + Ammonia (R01152, EC 3.5.1.53). Catalysed by N-carbamoylputrescine amidase: K8P02_07500.
* Putrescine <=> N-Acetylputrescine. Acetyl-CoA + Putrescine <=> CoA + N-Acetylputrescine (R01154, EC 2.3.1.57). Catalysed by diamine N-acetyltransferase: K8P02_08435.
* Agmatine <=> N1-[(S)-3-amino-3-carboxypropyl]agmatine. N1-[(S)-3-amino-3-carboxypropyl]agmatine + NADP+ + H2O <=> Agmatine + L-Aspartate 4-semialdehyde + NADPH + H+ (R13291, EC 1.5.1.55). Catalysed by carboxyaminopropylagmatine dehydrogenase: K8P02_03390.
* N1-[(S)-3-amino-3-carboxypropyl]agmatine <=> N1-(3-Aminopropyl)agmatine. N1-[(S)-3-amino-3-carboxypropyl]agmatine <=> N1-(3-Aminopropyl)agmatine + CO2 (R13284, EC 4.1.1.127). Catalysed by carboxyaminopropylagmatine decarboxylase: nspC (K8P02_06555).
* Creatinine <=> Creatine. Creatinine + H2O <=> Creatine (R01884, EC 3.5.2.10). Catalysed by creatinine amidohydrolase: K8P02_05300.
* 3'-Phosphoadenylyl sulfate <=> Adenylyl sulfate. 3'-Phosphoadenylyl sulfate + H2O <=> Adenylyl sulfate + Orthophosphate (R00508, EC 3.1.3.7). Catalysed by 3'(2'), 5'-bisphosphate nucleotidase: cysQ (K8P02_04830); bifunctional oligoribonuclease and PAP phosphatase NrnA: K8P02_13910.
* Lactose <=> alpha-D-Glucose + D-Galactose. Lactose + H2O <=> alpha-D-Glucose + D-Galactose (R01678, EC 3.2.1.23). Catalysed by beta-galactosidase: K8P02_01240, K8P02_03830, K8P02_06695, K8P02_06785, K8P02_08485, K8P02_11750, K8P02_11765, K8P02_15755, K8P02_16115, K8P02_17040, K8P02_17925.
* Raffinose <=> Sucrose. Raffinose + H2O <=> D-Galactose + Sucrose (R01103, EC 3.2.1.22). Catalysed by alpha-galactosidase: K8P02_03325, K8P02_06630, K8P02_13445, K8P02_16650, K8P02_16675, K8P02_17650, K8P02_17935.
* Raffinose <=> Melibiose. Raffinose + H2O <=> Melibiose + D-Fructose (R02410, EC 3.2.1.26). Catalysed by beta-fructofuranosidase: K8P02_12650.
* Melibiose <=> D-Glucose. Melibiose + H2O <=> D-Galactose + D-Glucose (R01101, EC 3.2.1.22). Catalysed by alpha-galactosidase: K8P02_03325, K8P02_06630, K8P02_13445, K8P02_16650, K8P02_16675, K8P02_17650, K8P02_17935.
* Stachyose <=> D-Gal alpha 1->6D-Gal alpha 1->6D-Glucose. Stachyose + H2O <=> D-Gal alpha 1->6D-Gal alpha 1->6D-Glucose + D-Fructose (R03635, EC 3.2.1.26). Catalysed by beta-fructofuranosidase: K8P02_12650.
* D-Gal alpha 1->6D-Gal alpha 1->6D-Glucose <=> D-Galactose. D-Gal alpha 1->6D-Gal alpha 1->6D-Glucose + H2O <=> D-Galactose + Melibiose (R05549, EC 3.2.1.22). Catalysed by alpha-galactosidase: K8P02_03325, K8P02_06630, K8P02_13445, K8P02_16650, K8P02_16675, K8P02_17650, K8P02_17935.
* Raffinose <=> Stachyose. Stachyose + H2O <=> Raffinose + D-Galactose (R03634, EC 3.2.1.22). Catalysed by alpha-galactosidase: K8P02_03325, K8P02_06630, K8P02_13445, K8P02_16650, K8P02_16675, K8P02_17650, K8P02_17935.
* sn-Glycerol 3-phosphate <=> Glycerone phosphate. sn-Glycerol 3-phosphate + NAD+ <=> Glycerone phosphate + NADH + H+ (R00842, EC 1.1.1.94). Catalysed by glycerol-3-phosphate dehydrogenase (NAD(P)+): K8P02_13560.
* sn-Glycerol 3-phosphate <=> Glycerone phosphate. sn-Glycerol 3-phosphate + NADP+ <=> Glycerone phosphate + NADPH + H+ (R00844, EC 1.1.1.94). Catalysed by glycerol-3-phosphate dehydrogenase (NAD(P)+): K8P02_13560.
* 1,2-Diacyl-sn-glycerol <=> Phosphatidate. ATP + 1,2-Diacyl-sn-glycerol <=> ADP + Phosphatidate (R02240, EC 2.7.1.107). Catalysed by diacylglycerol kinase (ATP): K8P02_09510.
* N-Acetyl-D-glucosamine 6-phosphate <=> N-Acetyl-D-mannosamine 6-phosphate (R02087, EC 5.1.3.9). Catalysed by N-acylglucosamine-6-phosphate 2-epimerase: K8P02_18505.
* N-Acetyl-D-glucosamine 6-phosphate <=> N-Acetylmuramic acid 6-phosphate. (R)-Lactate + N-Acetyl-D-glucosamine 6-phosphate <=> N-Acetylmuramic acid 6-phosphate + H2O (R08555, EC 4.2.1.126). Catalysed by N-acetylmuramic acid 6-phosphate etherase: murQ (K8P02_20265).
* Ethylene glycol <=> Glycolaldehyde. Ethylene glycol + NAD+ <=> Glycolaldehyde + NADH + H+ (R01781, EC 1.1.1.77). Catalysed by lactaldehyde reductase: fucO (K8P02_21020).
* Lactosylceramide <=> Globotriaosylceramide. H2O + Globotriaosylceramide <=> D-Galactose + Lactosylceramide (R05961, EC 3.2.1.22). Catalysed by alpha-galactosidase: K8P02_03325, K8P02_06630, K8P02_13445, K8P02_16650, K8P02_16675, K8P02_17650, K8P02_17935.
* Globotriaosylceramide <=> Globoside. H2O + Globoside <=> N-Acetyl-D-galactosamine + Globotriaosylceramide (R05963, EC 3.2.1.52). Catalysed by hexosaminidase: K8P02_00090, K8P02_01880, K8P02_03735, K8P02_03825, K8P02_03850, K8P02_11770, K8P02_12765, K8P02_15535, K8P02_17915, K8P02_18270, K8P02_19555.
* GM3 <=> GM2. GM2 + H2O <=> GM3 + N-Acetyl-D-galactosamine (R06004, EC 3.2.1.52). Catalysed by hexosaminidase: K8P02_00090, K8P02_01880, K8P02_03735, K8P02_03825, K8P02_03850, K8P02_11770, K8P02_12765, K8P02_15535, K8P02_17915, K8P02_18270, K8P02_19555.
* 5-Dehydro-4-deoxy-D-glucuronate <=> (4S)-4,6-Dihydroxy-2,5-dioxohexanoate (R04383, EC 5.3.1.17). Catalysed by 4-deoxy-L-threo-5-hexosulose-uronate ketol-isomerase: kduI (K8P02_18690).
* 4-Deoxy-L-threo-hex-4-enopyranuronate <=> 5-Dehydro-4-deoxy-D-glucuronate (R13196, EC 4.2.99.25). Catalysed by unsaturated pyranuronate lyase: K8P02_00890.
* Cardiolipin <=> Phosphatidylglycerol. 2 Phosphatidylglycerol <=> Cardiolipin + Glycerol (R07390, EC 2.7.8.-). Catalysed by cardiolipin synthase A/B: cls (K8P02_00340), cls (K8P02_01485).
* D-Glucose 6-phosphate <=> D-Glucose. ATP + D-Glucose <=> ADP + D-Glucose 6-phosphate (R00299, EC 2.7.1.2). Catalysed by glucokinase: K8P02_03500, K8P02_10770, K8P02_17855, K8P02_21260.
* D-Glucose 6-phosphate <=> D-Fructose 6-phosphate (R00771, EC 5.3.1.9). Catalysed by glucose-6-phosphate isomerase: K8P02_13565; glucose-6-phosphate isomerase, archaeal: K8P02_10760, K8P02_10775.
* D-Glucose 6-phosphate <=> 1D-myo-Inositol 3-phosphate (R07324, EC 5.5.1.4). Catalysed by myo-inositol-1-phosphate synthase: K8P02_11195.
* Lactosylceramide <=> Glucosylceramide. Lactosylceramide + H2O <=> Glucosylceramide + D-Galactose (R03355, EC 3.2.1.23). Catalysed by beta-galactosidase: K8P02_01240, K8P02_03830, K8P02_06695, K8P02_06785, K8P02_08485, K8P02_11750, K8P02_11765, K8P02_15755, K8P02_16115, K8P02_17040, K8P02_17925.
* Lactosylceramide sulfate <=> Gangliotriaosylceramide-II3 sulfate. Gangliotriaosylceramide-II3 sulfate + H2O <=> Lactosylceramide sulfate + N-Acetyl-D-galactosamine (R12963, EC 3.2.1.52). Catalysed by hexosaminidase: K8P02_00090, K8P02_01880, K8P02_03735, K8P02_03825, K8P02_03850, K8P02_11770, K8P02_12765, K8P02_15535, K8P02_17915, K8P02_18270, K8P02_19555.
* Cys-Gly <=> Glycine + L-Cysteine. Cys-Gly + H2O <=> L-Cysteine + Glycine (R00899, EC 3.4.13.-). Catalysed by dipeptidase D: K8P02_00585, K8P02_11725.
* R-S-Cysteinylglycine <=> S-Substituted L-cysteine. R-S-Cysteinylglycine + H2O <=> S-Substituted L-cysteine + Glycine (R04951, EC 3.4.13.-). Catalysed by dipeptidase D: K8P02_00585, K8P02_11725.
* Glutathione disulfide <=> Glutathione. Hydrogen peroxide + 2 Glutathione <=> Glutathione disulfide + 2 H2O (R00274, EC 1.11.1.9). Catalysed by glutathione peroxidase: K8P02_13820.
* L-Fucose <=> L-Fuculose (R03163, EC 5.3.1.25, 5.3.1.3). Catalysed by L-fucose/D-arabinose isomerase: fucI (K8P02_19455).
* Nitroalkane <=> Nitrite. Ethylnitronate + Oxygen + Reduced FMN <=> Acetaldehyde + Nitrite + FMN + H2O (R00025, EC 1.13.12.16). Catalysed by nitronate monooxygenase: K8P02_07980.
* 4-Hydroxy-2-oxoglutarate <=> Glyoxylate. 4-Hydroxy-2-oxoglutarate <=> Pyruvate + Glyoxylate (R00470, EC 4.1.3.42). Catalysed by 2-dehydro-3-deoxyphosphogluconate aldolase / (4S)-4-hydroxy-2-oxoglutarate aldolase: K8P02_06155.
* L-Asparagine <=> L-Aspartate. ATP + L-Aspartate + Ammonia <=> AMP + Diphosphate + L-Asparagine (R00483, EC 6.3.1.1). Catalysed by aspartate--ammonia ligase: asnA (K8P02_13585).
* L-Asparagine <=> L-Aspartate. L-Asparagine + H2O <=> L-Aspartate + Ammonia (R00485, EC 3.5.1.1). Catalysed by L-asparaginase: K8P02_05405, ansB (K8P02_16220), K8P02_21555.
* L-Asparagine <=> L-Aspartate. ATP + L-Aspartate + L-Glutamine + H2O <=> AMP + Diphosphate + L-Asparagine + L-Glutamate (R00578, EC 6.3.5.4). Catalysed by asparagine synthase (glutamine-hydrolysing): asnB (K8P02_02655), asnB (K8P02_05500).
* ITP <=> IMP. ITP + H2O <=> IMP + Diphosphate (R00720, EC 3.6.1.66). Catalysed by XTP/dITP diphosphohydrolase: K8P02_18120.
* ITP <=> IDP. ATP + IDP <=> ADP + ITP (R00722, EC 2.7.4.6). Catalysed by nucleoside-diphosphate kinase: ndk.
* Ethanol <=> Acetaldehyde. Ethanol + NADP+ <=> Acetaldehyde + NADPH + H+ (R00746, EC 1.1.1.2). Catalysed by alcohol dehydrogenase (NADP+): K8P02_08325.
* Dolichyl phosphate D-mannose <=> GDP-mannose + Dolichyl phosphate. GDP-mannose + Dolichyl phosphate <=> GDP + Dolichyl phosphate D-mannose (R01009, EC 2.4.1.83). Catalysed by dolichol-phosphate mannosyltransferase: K8P02_04540.
* Histamine <=> L-Histidine. L-Histidine <=> Histamine + CO2 (R01167, EC 4.1.1.22). Catalysed by histidine decarboxylase: K8P02_11330.
* Butanoylphosphate <=> Butanoyl-CoA. Butanoyl-CoA + Orthophosphate <=> CoA + Butanoylphosphate (R01174, EC 2.3.1.19). Catalysed by phosphate butyryltransferase: K8P02_16630.
* O-Acetyl-L-homoserine <=> L-Homocysteine. O-Acetyl-L-homoserine + Hydrogen sulfide <=> L-Homocysteine + Acetate (R01287, EC 2.5.1.49). Catalysed by O-acetylhomoserine (thiol)-lyase: K8P02_13090, K8P02_13230.
* 2-Oxosuccinamate <=> Oxaloacetate. 2-Oxosuccinamate + H2O <=> Oxaloacetate + Ammonia (R00348, EC 3.5.1.3). Catalysed by omega-amidase: K8P02_04595.
* Acyl-[acyl-carrier protein] <=> trans-2,3-Dehydroacyl-[acyl-carrier protein]. Acyl-[acyl-carrier protein] + NADP+ <=> trans-2,3-Dehydroacyl-[acyl-carrier protein] + NADPH + H+ (R01404, EC 1.3.1.10). Catalysed by enoyl-[acyl-carrier protein] reductase I: K8P02_01000.
* D-Xylose <=> D-Xylulose (R01432, EC 5.3.1.5). Catalysed by xylose isomerase: xylA.
* Cob(I)alamin <=> Cobamide coenzyme. ATP + Cob(I)alamin <=> Triphosphate + Cobamide coenzyme (R01492, EC 2.5.1.17). Catalysed by cob(I)alamin adenosyltransferase: K8P02_16235.
* Deoxycytidine <=> dCMP. dCMP + H2O <=> Deoxycytidine + Orthophosphate (R01664, EC 3.1.3.5). Catalysed by 5'-nucleotidase: K8P02_21310; 5'/3'-nucleotidase: surE.
* Butanoylphosphate <=> Butanoic acid. ATP + Butanoic acid <=> ADP + Butanoylphosphate (R01688, EC 2.7.2.7). Catalysed by butyrate kinase: buk (K8P02_16625).
* Pyridoxal <=> Pyridoxamine. Pyridoxamine + H2O + Oxygen <=> Pyridoxal + Ammonia + Hydrogen peroxide (R01710, EC 1.4.3.5). Catalysed by pyridoxamine 5'-phosphate oxidase: pdxH.
* Pyridoxal <=> Pyridoxine. Pyridoxine + Oxygen <=> Pyridoxal + Hydrogen peroxide (R01711, EC 1.4.3.5). Catalysed by pyridoxamine 5'-phosphate oxidase: pdxH.
* (R)-S-Lactoylglutathione <=> (R)-Lactate. (R)-S-Lactoylglutathione + H2O <=> Glutathione + (R)-Lactate (R01736, EC 3.1.2.6). Catalysed by hydroxyacylglutathione hydrolase: K8P02_08535.
* O-Acetyl-L-homoserine <=> L-Homoserine. Acetyl-CoA + L-Homoserine <=> CoA + O-Acetyl-L-homoserine (R01776, EC 2.3.1.31). Catalysed by homoserine O-succinyltransferase/O-acetyltransferase: metA.
* O-Acetyl-L-homoserine <=> L-Homocysteine. O-Acetyl-L-homoserine + Thiosulfate + Thioredoxin + H+ <=> L-Homocysteine + Sulfite + Thioredoxin disulfide + Acetate (R02026). Catalysed by O-acetylhomoserine (thiol)-lyase: K8P02_13090, K8P02_13230.
* Propane-1,2-diol <=> (S)-Lactaldehyde. Propane-1,2-diol + NAD+ <=> (S)-Lactaldehyde + NADH + H+ (R02257, EC 1.1.1.77). Catalysed by lactaldehyde reductase: fucO.
* Nicotinamide-beta-riboside <=> Nicotinamide. Nicotinamide-beta-riboside + Orthophosphate <=> Nicotinamide + alpha-D-Ribose 1-phosphate (R02294, EC 2.4.2.1). Catalysed by purine-nucleoside phosphorylase: K8P02_14115.
* Nicotinamide-beta-riboside <=> Nicotinamide D-ribonucleotide. Nicotinamide D-ribonucleotide + H2O <=> Nicotinamide-beta-riboside + Orthophosphate (R02323, EC 3.1.3.5). Catalysed by 5'-nucleotidase: K8P02_21310; 5'/3'-nucleotidase: surE.
* Nicotinamide D-ribonucleotide <=> NAD+. NAD+ + H2O <=> AMP + Nicotinamide D-ribonucleotide (R00103, EC 3.6.1.22). Catalysed by NAD+ diphosphatase: nudC.
* Nicotinamide D-ribonucleotide <=> NAD+. ATP + Nicotinamide D-ribonucleotide <=> Diphosphate + NAD+ (R00137, EC 2.7.7.18). Catalysed by nicotinate-nucleotide adenylyltransferase: K8P02_13370.
* L-Rhamnose <=> L-Rhamnulose (R02437, EC 5.3.1.14). Catalysed by L-rhamnose isomerase: K8P02_20915.
* L-Rhamnulose <=> L-Rhamnulose 1-phosphate. ATP + L-Rhamnulose <=> ADP + L-Rhamnulose 1-phosphate (R03014, EC 2.7.1.5). Catalysed by rhamnulokinase: K8P02_19465, rhaB.
* L-Rhamnulose 1-phosphate <=> Glycerone phosphate. L-Rhamnulose 1-phosphate <=> Glycerone phosphate + (S)-Lactaldehyde (R02263, EC 4.1.2.19). Catalysed by rhamnulose-1-phosphate aldolase: rhaD.
* Deoxycytidine <=> Deoxyuridine. Deoxycytidine + H2O <=> Deoxyuridine + Ammonia (R02485, EC 3.5.4.5). Catalysed by cytidine deaminase: cdd.
* Deoxyuridine <=> dUMP. ATP + Deoxyuridine <=> ADP + dUMP (R02099, EC 2.7.1.21). Catalysed by thymidine kinase: K8P02_21640.
* Deoxyuridine <=> dUMP. dUMP + H2O <=> Deoxyuridine + Orthophosphate (R02102, EC 3.1.3.5). Catalysed by 5'-nucleotidase: K8P02_21310; 5'/3'-nucleotidase: surE.
* Deoxyuridine <=> Uracil. Deoxyuridine + Orthophosphate <=> Uracil + 2-Deoxy-D-ribose 1-phosphate (R02484, EC 2.4.2.3, 2.4.2.1). Catalysed by uridine phosphorylase: K8P02_03070; purine-nucleoside phosphorylase: K8P02_14115.
* (R)-S-Lactoylglutathione <=> Methylglyoxal. (R)-S-Lactoylglutathione <=> Glutathione + Methylglyoxal (R02530, EC 4.4.1.5). Catalysed by lactoylglutathione lyase: K8P02_07445, K8P02_11520.
* beta-D-Fructose 6-phosphate <=> alpha-D-Glucose 6-phosphate. alpha-D-Glucose 6-phosphate <=> beta-D-Fructose 6-phosphate (R02740, EC 5.3.1.9). Catalysed by glucose-6-phosphate isomerase: K8P02_13565; glucose-6-phosphate isomerase, archaeal: K8P02_10760, K8P02_10775.
* 2-Deoxy-D-ribose 5-phosphate <=> D-Glyceraldehyde 3-phosphate. 2-Deoxy-D-ribose 5-phosphate <=> D-Glyceraldehyde 3-phosphate + Acetaldehyde (R01066, EC 4.1.2.4). Catalysed by deoxyribose-phosphate aldolase: deoC (K8P02_18815).
* 3-Oxoacyl-[acyl-carrier protein] <=> (3R)-3-Hydroxyacyl-[acyl-carrier protein]. (3R)-3-Hydroxyacyl-[acyl-carrier protein] + NADP+ <=> 3-Oxoacyl-[acyl-carrier protein] + NADPH + H+ (R02767, EC 1.1.1.100). Catalysed by 3-oxoacyl-[acyl-carrier protein] reductase: fabG.
* (3R)-3-Hydroxyacyl-[acyl-carrier protein] <=> trans-2,3-Dehydroacyl-[acyl-carrier protein]. (3R)-3-Hydroxyacyl-[acyl-carrier protein] <=> trans-2,3-Dehydroacyl-[acyl-carrier protein] + H2O (R10208, EC 4.2.1.59). Catalysed by UDP-3-O-[3-hydroxymyristoyl] N-acetylglucosamine deacetylase / 3-hydroxyacyl-[acyl-carrier-protein] dehydratase: K8P02_01090.
* UDP-N-acetylmuramoyl-L-alanine <=> UDP-N-acetylmuramoyl-L-alanyl-D-glutamate. ATP + UDP-N-acetylmuramoyl-L-alanine + D-Glutamate <=> ADP + Orthophosphate + UDP-N-acetylmuramoyl-L-alanyl-D-glutamate (R02783, EC 6.3.2.9). Catalysed by UDP-N-acetylmuramoylalanine--D-glutamate ligase: murD (K8P02_19735).
* UDP-N-acetylmuramoyl-L-alanyl-gamma-D-glutamyl-L-lysine <=> UDPMurNAc(oyl-L-Ala-D-gamma-Glu-L-Lys-D-Ala-D-Ala). ATP + UDP-N-acetylmuramoyl-L-alanyl-gamma-D-glutamyl-L-lysine + D-Alanyl-D-alanine <=> ADP + Orthophosphate + UDPMurNAc(oyl-L-Ala-D-gamma-Glu-L-Lys-D-Ala-D-Ala) (R04573, EC 6.3.2.10). Catalysed by Alr-MurF fusion protein: K8P02_00845; UDP-N-acetylmuramoyl-tripeptide--D-alanyl-D-alanine ligase: K8P02_20475.
* UDPMurNAc(oyl-L-Ala-D-gamma-Glu-L-Lys-D-Ala-D-Ala) <=> MurAc(oyl-L-Ala-D-gamma-Glu-L-Lys-D-Ala-D-Ala)-diphospho-undecaprenol. UDPMurNAc(oyl-L-Ala-D-gamma-Glu-L-Lys-D-Ala-D-Ala) + di-trans,poly-cis-Undecaprenyl phosphate <=> UMP + MurAc(oyl-L-Ala-D-gamma-Glu-L-Lys-D-Ala-D-Ala)-diphospho-undecaprenol (R05629, EC 2.7.8.13). Catalysed by phospho-N-acetylmuramoyl-pentapeptide-transferase: mraY.
* MurAc(oyl-L-Ala-D-gamma-Glu-L-Lys-D-Ala-D-Ala)-diphospho-undecaprenol <=> Undecaprenyl-diphospho-N-acetylmuramoyl-(N-acetylglucosamine)-L-alanyl-gamma-D-glutamyl-L-lysyl-D-alanyl-D-alanine. MurAc(oyl-L-Ala-D-gamma-Glu-L-Lys-D-Ala-D-Ala)-diphospho-undecaprenol + UDP-N-acetyl-alpha-D-glucosamine <=> Undecaprenyl-diphospho-N-acetylmuramoyl-(N-acetylglucosamine)-L-alanyl-gamma-D-glutamyl-L-lysyl-D-alanyl-D-alanine + UDP (R05662, EC 2.4.1.227). Catalysed by UDP-N-acetylglucosamine--N-acetylmuramyl-(pentapeptide) pyrophosphoryl-undecaprenol N-acetylglucosamine transferase: murG.
* XTP <=> Xanthosine 5'-phosphate. XTP + H2O <=> Xanthosine 5'-phosphate + Diphosphate (R02720, EC 3.6.1.66). Catalysed by XTP/dITP diphosphohydrolase: K8P02_18120.
* Pantetheine <=> Pantetheine 4'-phosphate. ATP + Pantetheine <=> ADP + Pantetheine 4'-phosphate (R02971, EC 2.7.1.33). Catalysed by type III pantothenate kinase: K8P02_02190.
* UDP-N-acetylmuramoyl-L-alanine <=> UDP-N-acetylmuramate. ATP + UDP-N-acetylmuramate + L-Alanine <=> ADP + Orthophosphate + UDP-N-acetylmuramoyl-L-alanine (R03193, EC 6.3.2.8). Catalysed by UDP-N-acetylmuramate--alanine ligase: murC (K8P02_19720).
* 2',3'-Cyclic AMP <=> 3'-AMP. 2',3'-Cyclic AMP + H2O <=> 3'-AMP (R03537, EC 3.1.4.16). Catalysed by 2',3'-cyclic-nucleotide 2'-phosphodiesterase / 3'-nucleotidase: K8P02_09755.
* 3'-AMP <=> Adenosine. 3'-AMP + H2O <=> Adenosine + Orthophosphate (R01562, EC 3.1.3.6). Catalysed by 2',3'-cyclic-nucleotide 2'-phosphodiesterase / 3'-nucleotidase: K8P02_09755; 5'/3'-nucleotidase: surE.
* 2',3'-Cyclic UMP <=> 3'-UMP. 2',3'-Cyclic UMP + H2O <=> 3'-UMP (R03538, EC 3.1.4.16). Catalysed by 2',3'-cyclic-nucleotide 2'-phosphodiesterase / 3'-nucleotidase: K8P02_09755.
* 3'-UMP <=> Uridine. 3'-UMP + H2O <=> Uridine + Orthophosphate (R01877, EC 3.1.3.6). Catalysed by 2',3'-cyclic-nucleotide 2'-phosphodiesterase / 3'-nucleotidase: K8P02_09755; 5'/3'-nucleotidase: surE.
* Carbamate <=> Carbamoyl phosphate. ATP + Carbamate <=> ADP + Carbamoyl phosphate (R01395, EC 6.3.5.5). Catalysed by carbamoyl-phosphate synthase large subunit: carB; carbamoyl-phosphate synthase small subunit: carA.
* D-Allose 6-phosphate <=> D-Allulose 6-phosphate (R09030, EC 5.3.1.6). Catalysed by ribose 5-phosphate isomerase B: rpiB.
* L-Selenocysteine <=> L-Alanine + Hydrogen selenide. L-Selenocysteine + Reduced acceptor <=> Hydrogen selenide + L-Alanine + Acceptor (R03599, EC 4.4.1.16). Catalysed by cysteine desulfurase / selenocysteine lyase: K8P02_19595.
* Glutaminyl-tRNA <=> L-Glutamine. ATP + L-Glutamine + tRNA(Gln) <=> AMP + Diphosphate + Glutaminyl-tRNA (R03652, EC 6.1.1.18). Catalysed by glutaminyl-tRNA synthetase: K8P02_10230.
* 2',3'-Cyclic CMP <=> 3'-CMP. 2',3'-Cyclic CMP + H2O <=> 3'-CMP (R03929, EC 3.1.4.16). Catalysed by 2',3'-cyclic-nucleotide 2'-phosphodiesterase / 3'-nucleotidase: K8P02_09755.
* 3'-CMP <=> Cytidine. 3'-CMP + H2O <=> Cytidine + Orthophosphate (R02370, EC 3.1.3.6). Catalysed by 2',3'-cyclic-nucleotide 2'-phosphodiesterase / 3'-nucleotidase: K8P02_09755; 5'/3'-nucleotidase: surE.
* Globoside <=> alpha-D-Galactosyl-(1->4)-beta-D-galactosyl-(1->4)-beta-D-glucosyl-(1<->1)-ceramide. alpha-D-Galactosyl-(1->4)-beta-D-galactosyl-(1->4)-beta-D-glucosyl-(1<->1)-ceramide + N-Acetyl-D-galactosamine <=> Globoside + H2O (R04184, EC 3.2.1.52). Catalysed by hexosaminidase: K8P02_00090, K8P02_01880, K8P02_03735, K8P02_03825, K8P02_03850, K8P02_11770, K8P02_12765, K8P02_15535, K8P02_17915, K8P02_18270, K8P02_19555.
* alpha-D-Galactosyl-(1->4)-beta-D-galactosyl-(1->4)-beta-D-glucosyl-(1<->1)-ceramide <=> Lactosylceramide. alpha-D-Galactosyl-(1->4)-beta-D-galactosyl-(1->4)-beta-D-glucosyl-(1<->1)-ceramide + H2O <=> D-Galactose + Lactosylceramide (R03618, EC 3.2.1.22). Catalysed by alpha-galactosidase: K8P02_03325, K8P02_06630, K8P02_13445, K8P02_16650, K8P02_16675, K8P02_17650, K8P02_17935.
* N-Acetyl-D-galactosaminyl-(N-acetylneuraminyl)-D-galactosyl-D-glucosylceramide <=> GM3. N-Acetyl-D-galactosaminyl-(N-acetylneuraminyl)-D-galactosyl-D-glucosylceramide + H2O <=> GM3 + N-Acetyl-D-galactosamine (R04586, EC 3.2.1.52). Catalysed by hexosaminidase: K8P02_00090, K8P02_01880, K8P02_03735, K8P02_03825, K8P02_03850, K8P02_11770, K8P02_12765, K8P02_15535, K8P02_17915, K8P02_18270, K8P02_19555.
* GM3 <=> Lactosylceramide. Lactosylceramide + N-Acetylneuraminate <=> GM3 + H2O (R03491, EC 3.2.1.18). Catalysed by sialidase-1: K8P02_03820, K8P02_05290.
* L-Selenocystathionine <=> Selenohomocysteine. L-Selenocystathionine + H2O <=> Selenohomocysteine + Ammonia + Pyruvate (R04941, EC 4.4.1.13). Catalysed by cysteine-S-conjugate beta-lyase: K8P02_08345, K8P02_13225.
* Selenohomocysteine <=> L-Selenomethionine. Selenohomocysteine + 5-Methyltetrahydropteroyltri-L-glutamate <=> L-Selenomethionine + Tetrahydropteroyltri-L-glutamate (R09365, EC 2.1.1.13). Catalysed by 5-methyltetrahydrofolate--homocysteine methyltransferase: metH.
* L-Selenomethionine <=> Selenomethionyl-tRNA(Met). ATP + L-Selenomethionine + tRNA(Met) <=> AMP + Diphosphate + Selenomethionyl-tRNA(Met) (R04773, EC 6.1.1.10). Catalysed by methionyl-tRNA synthetase: metG (K8P02_17485).
* GA2 <=> Lactosylceramide. GA2 + H2O <=> Lactosylceramide + N-Acetyl-D-galactosamine (R03492, EC 3.2.1.52). Catalysed by hexosaminidase: K8P02_00090, K8P02_01880, K8P02_03735, K8P02_03825, K8P02_03850, K8P02_11770, K8P02_12765, K8P02_15535, K8P02_17915, K8P02_18270, K8P02_19555.
* 2',3'-Cyclic GMP <=> Guanosine 3'-phosphate. 2',3'-Cyclic GMP + H2O <=> Guanosine 3'-phosphate (R05135, EC 3.1.4.16). Catalysed by 2',3'-cyclic-nucleotide 2'-phosphodiesterase / 3'-nucleotidase: K8P02_09755.
* Guanosine 3'-phosphate <=> Guanosine. Guanosine 3'-phosphate + H2O <=> Guanosine + Orthophosphate (R02148, EC 3.1.3.6). Catalysed by 2',3'-cyclic-nucleotide 2'-phosphodiesterase / 3'-nucleotidase: K8P02_09755; 5'/3'-nucleotidase: surE.
* L-Allothreonine <=> Glycine. L-Allothreonine <=> Glycine + Acetaldehyde (R06171, EC 4.1.2.48). Catalysed by threonine aldolase: K8P02_12760.
* (R)-Lipoate <=> Lipoyl-AMP. ATP + (R)-Lipoate <=> Diphosphate + Lipoyl-AMP (R07770, EC 6.3.1.20). Catalysed by lipoate---protein ligase: K8P02_04675.
* Linamarin <=> Acetone cyanohydrin. Linamarin + H2O <=> Acetone cyanohydrin + beta-D-Glucose (R10040, EC 3.2.1.21). Catalysed by beta-glucosidase: K8P02_00945, K8P02_01640, K8P02_01655, K8P02_02325, K8P02_03160, K8P02_04260, K8P02_04270, K8P02_12770, K8P02_15615, K8P02_15620, K8P02_17100, K8P02_18420, K8P02_19010, K8P02_19550, K8P02_20085, K8P02_21595.
* Propan-2-ol <=> Acetone. Propan-2-ol + NAD+ <=> Acetone + NADH + H+ (R10703, EC 1.1.1.-). Catalysed by alcohol dehydrogenase: K8P02_02910.
* L-Allothreonine <=> L-2-Amino-3-oxobutanoic acid. L-Allothreonine + NADP+ <=> L-2-Amino-3-oxobutanoic acid + NADPH + H+ (R10851, EC 1.1.1.381). Catalysed by 3-hydroxy acid dehydrogenase / malonic semialdehyde reductase: K8P02_04815.
* (S)-2-Aminobutanoate <=> 2-Oxobutanoate. (S)-2-Aminobutanoate + 2-Oxoglutarate <=> 2-Oxobutanoate + L-Glutamate (R10991, EC 2.6.1.42). Catalysed by branched-chain amino acid aminotransferase: K8P02_14655.
* (R)-Lipoate <=> Enzyme N6-(lipoyl)lysine. ATP + (R)-Lipoate + [Lipoyl-carrier protein]-L-lysine <=> Protein N6-(lipoyl)lysine + AMP + Diphosphate (R11143, EC 6.3.1.20). Catalysed by lipoate---protein ligase: K8P02_04675.
* H. pylori KDO2-lipid IVA <=> Stearoyl-KDO2-lipid IVA. Octadecanoyl-[acyl-carrier protein] + H. pylori KDO2-lipid IVA <=> Stearoyl-KDO2-lipid IVA + Acyl-carrier protein (R12193, EC 2.3.1.-). Catalysed by Kdo2-lipid IVA lauroyltransferase/acyltransferase: K8P02_19330, K8P02_21610.
* (R)-Lipoate <=> Lipoylprotein. ATP + (R)-Lipoate + Glycine cleavage system H <=> Lipoylprotein + AMP + Diphosphate (R12433, EC 6.3.1.20). Catalysed by lipoate---protein ligase: K8P02_04675.
* Dihydrolipoate <=> Dihydrolipoyl-AMP. ATP + Dihydrolipoate <=> Dihydrolipoyl-AMP + Diphosphate (R12434). Catalysed by lipoate---protein ligase: K8P02_04675.
* Daidzin <=> Daidzein. Daidzin + H2O <=> Daidzein + beta-D-Glucose (R13051, EC 3.2.1.21). Catalysed by beta-glucosidase: K8P02_00945, K8P02_01640, K8P02_01655, K8P02_02325, K8P02_03160, K8P02_04260, K8P02_04270, K8P02_12770, K8P02_15615, K8P02_15620, K8P02_17100, K8P02_18420, K8P02_19010, K8P02_19550, K8P02_20085, K8P02_21595.
* Acyl-[acyl-carrier protein] + Malonyl-[acyl-carrier protein] <=> 3-Oxoacyl-[acyl-carrier protein] + CO2 + Acyl-carrier protein (R02768, EC 2.3.1.179). Catalysed by 3-oxoacyl-[acyl-carrier-protein] synthase II: fabF.

## Other genes on the map
* atpB (K8P02_09390): F0F1 ATP synthase subunit [K02108]
* atpF (K8P02_09380): F0F1 ATP synthase subunit [K02109]
* atpE (K8P02_09385): ATP synthase F0 subunit [K02110]
* atpA (K8P02_09370): F0F1 ATP synthase subunit alpha [K02111; EC 7.1.2.2, 7.2.2.1]
* atpD (K8P02_09405): F0F1 ATP synthase subunit beta [K02112; EC 7.1.2.2, 7.2.2.1]
* K8P02_09375: F0F1 ATP synthase subunit delta [K02113]
* atpC (K8P02_09400): ATP synthase F1 subunit epsilon [K02114]
* K8P02_09365: F0F1 ATP synthase subunit gamma [K02115]
* K8P02_05720: hypothetical protein [K02121]
* K8P02_05745: V-type ATP synthase subunit I [K02123]
* K8P02_05750: V-type ATP synthase subunit K [K02124]
* K8P02_01055: glucosamine-6-phosphate deaminase [K02564; EC 3.5.99.6]
* K8P02_04590: glucosamine-6-phosphate deaminase [K02564; EC 3.5.99.6]
* K8P02_19750: transpeptidase family protein [K03587; EC 3.4.16.4]
* mtgA (K8P02_09015): monofunctional biosynthetic peptidoglycan transglycosylase [K03814; EC 2.4.99.28]
* K8P02_07845: NAD(P)/FAD-dependent oxidoreductase [K03885; EC 1.6.5.9]
* K8P02_08185: transglycosylase domain-containing protein [K05366; EC 2.4.99.28, 3.4.16.4]
* K8P02_12355: penicillin-binding protein [K05366; EC 2.4.99.28, 3.4.16.4]
* pbpC (K8P02_04080): penicillin-binding protein 1C [K05367; EC 2.4.99.28]
* K8P02_15275: penicillin-binding protein 2 [K05515; EC 3.4.16.4]
* dacB (K8P02_18240): D-alanyl-D-alanine carboxypeptidase/D-alanyl-D-alanine-endopeptidase [K07259; EC 3.4.16.4, 3.4.21.-]
* K8P02_17870: NAD(P)-dependent oxidoreductase [K28561; EC 1.-.-.-]
* K8P02_19470: L-rhamnose mutarotase [K29028; EC 5.1.3.29]

## Modules complete in this genome
* Lysine biosynthesis, DAP dehydrogenase pathway, aspartate => lysine (M00526)
* Lysine biosynthesis, DAP aminotransferase pathway, aspartate => lysine (M00527)
* Valine/isoleucine biosynthesis, pyruvate => valine / 2-oxobutanoate => isoleucine (M00019)
* Serine biosynthesis, glycerate-3P => serine (M00020)
* Cysteine biosynthesis, serine => cysteine (M00021)
* Tryptophan biosynthesis, chorismate => tryptophan (M00023)
* Riboflavin biosynthesis, plants and bacteria, GTP => riboflavin/FMN/FAD (M00125)
* Tetrahydrofolate biosynthesis, GTP => THF (M00126)
* Histidine biosynthesis, PRPP => histidine (M00026)
* Adenine ribonucleotide biosynthesis, IMP => ADP,ATP (M00049)
* Guanine ribonucleotide biosynthesis, IMP => GDP,GTP (M00050)
* De novo pyrimidine biosynthesis, glutamine (+ PRPP) => UMP (M00051)
* Pyrimidine ribonucleotide biosynthesis, UMP => UDP/UTP,CDP/CTP (M00052)
* beta-Oxidation, acyl-CoA synthesis (M00086)
* CMP-KDO biosynthesis, ribulose-5P => CMP-KDO (M00063)
* C1-unit interconversion, prokaryotes (M00140)
* Histidine degradation, histidine => N-formiminoglutamate => glutamate (M00045)
* Citrate cycle, first carbon oxidation, oxaloacetate => 2-oxoglutarate (M00010)
* Glycolysis, core module involving three-carbon compounds (M00002)
* Gluconeogenesis, oxaloacetate => fructose-6P (M00003)
* Pentose phosphate pathway (Pentose phosphate cycle) (M00004)
* PRPP biosynthesis, ribose-5P => PRPP (M00005)
* Pentose phosphate pathway, oxidative phase, glucose-6P => ribulose-5P (M00006)
* Glycolysis (Embden-Meyerhof pathway), glucose => pyruvate (M00001)
* NAD biosynthesis, aspartate => quinolinate => NAD (M00115)
* Pantothenate biosynthesis, valine/L-aspartate => pantothenate (M00119)
* Pentose phosphate pathway, non-oxidative phase, fructose-6P => ribose-5P (M00007)
* Proline biosynthesis, glutamate => proline (M00015)
* Coenzyme A biosynthesis, pantothenate => CoA (M00120)
* Biotin biosynthesis, pimeloyl-ACP/CoA => biotin (M00123)
* Isoleucine biosynthesis, pyruvate => 2-oxobutanoate (M00535)
* Glycine cleavage system (M00621)
* Galacturonate degradation, bacteria, galacturonate => pyruvate + glyceraldehyde-3P (M00631)
* F-type ATPase, prokaryotes and chloroplasts (M00157)
* Phosphate acetyltransferase-acetate kinase pathway, acetyl-CoA => acetate (M00579)
* Leucine biosynthesis, 2-oxoisovalerate => 2-oxoisocaproate (M00432)
* Fatty acid biosynthesis, elongation (M00083)
* Pyruvate oxidation, pyruvate => acetyl-CoA (M00307)
* Phosphatidylethanolamine (PE) biosynthesis, PA => PS => PE (M00093)
* CAM (Crassulacean acid metabolism), light (M00169)
* Glycogen degradation, glycogen => glucose-6P (M00855)
* dTDP-L-Rha biosynthesis, Glc-1P => dTDP-L-Rha (M00793)
* Lipoic acid biosynthesis, plants and bacteria, octanoyl-ACP => dihydrolipoyl-E2/H (M00881)
* UDP-L-FucNAc biosynthesis, UDP-GlcNAc => UDP-L-FucNAc (M00923)
* GDP-L-Fuc biosynthesis, GDP-Man => GDP-L-Fuc (M01016)
* UDP-GalNAcA biosynthesis, UDP-GlcNAc => UDP-GalNAcA (M01036)
* UDP-ManNAcA biosynthesis, UDP-GlcNAc => UDP-ManNAcA (M01014)
* GDP-L-Fuc biosynthesis, L-Fuc => GDP-L-Fuc (M01001)
* GDP-Man biosynthesis, Fru-6P => GDP-Man (M01000)

## Related pathways
* Glycolysis / Gluconeogenesis; Citrate cycle (TCA cycle); Pentose phosphate pathway; Pentose and glucuronate interconversions; Fructose and mannose metabolism; Galactose metabolism; Fatty acid biosynthesis; Fatty acid degradation; Ubiquinone and other terpenoid-quinone biosynthesis; Oxidative phosphorylation; Arginine biosynthesis; Purine metabolism; Pyrimidine metabolism; Alanine, aspartate and glutamate metabolism; Glycine, serine and threonine metabolism; Monobactam biosynthesis; Cysteine and methionine metabolism; Valine, leucine and isoleucine degradation; Valine, leucine and isoleucine biosynthesis; Lysine biosynthesis; Lysine degradation; Arginine and proline metabolism; Carbapenem biosynthesis; Histidine metabolism; Tyrosine metabolism; Phenylalanine metabolism; Tryptophan metabolism; Phenylalanine, tyrosine and tryptophan biosynthesis; Novobiocin biosynthesis; beta-Alanine metabolism; Taurine and hypotaurine metabolism; Selenocompound metabolism; Cyanoamino acid metabolism; D-Amino acid metabolism; Glutathione metabolism; Starch and sucrose metabolism; Other glycan degradation; Amino sugar and nucleotide sugar metabolism; Streptomycin biosynthesis; Polyketide sugar unit biosynthesis; Acarbose and validamycin biosynthesis; Lipopolysaccharide biosynthesis; O-Antigen nucleotide sugar biosynthesis; Exopolysaccharide biosynthesis; Peptidoglycan biosynthesis; Teichoic acid biosynthesis; Glycerolipid metabolism; Inositol phosphate metabolism; Glycerophospholipid metabolism; Sphingolipid metabolism; Pyruvate metabolism; Chloroalkane and chloroalkene degradation; Naphthalene degradation; Glyoxylate and dicarboxylate metabolism; Propanoate metabolism; Butanoate metabolism; C5-Branched dibasic acid metabolism; One carbon pool by folate; Methane metabolism; Carbon fixation by Calvin cycle; Other carbon fixation pathways; Thiamine metabolism; Riboflavin metabolism; Vitamin B6 metabolism; Nicotinate and nicotinamide metabolism; Pantothenate and CoA biosynthesis; Biotin metabolism; Lipoic acid metabolism; Folate biosynthesis; Porphyrin metabolism; Terpenoid backbone biosynthesis; Nitrogen metabolism; Sulfur metabolism; Degradation of flavonoids; Biosynthesis of various plant secondary metabolites
